Pathway: Biosynthesis of secondary metabolites - Bacillus subtilis subsp. spizizenii W23 (part 1 of 3)
KEGG pathway bss01110
Organism: Bacillus subtilis subsp. spizizenii W23 (Prokaryotes > Bacteria > Bacilli > Bacillus)
Genes are placed on KEGG's reference pathway by orthology. The organism may not use every step.
Class: Pathway map

## Valine/isoleucine biosynthesis, pyruvate => valine / 2-oxobutanoate => isoleucine (module M00019, complete in this genome)
1. Pyruvate <=> (S)-2-Acetolactate. (S)-2-Acetolactate + CO2 <=> 2 Pyruvate (R00226, EC 2.2.1.6). Catalysed by acetolactate synthase I/II/III large subunit: ilvB (BSUW23_13725), alsS (BSUW23_17700); acetolactate synthase I/III small subunit: ilvH (BSUW23_13720).
2. (S)-2-Acetolactate <=> 3-Hydroxy-3-methyl-2-oxobutanoic acid (R05071, EC 1.1.1.86). Catalysed by ketol-acid reductoisomerase: ilvC (BSUW23_13715).
3. 3-Hydroxy-3-methyl-2-oxobutanoic acid <=> (R)-2,3-Dihydroxy-3-methylbutanoate. (R)-2,3-Dihydroxy-3-methylbutanoate + NADP+ <=> 3-Hydroxy-3-methyl-2-oxobutanoic acid + NADPH + H+ (R04440, EC 1.1.1.86). Catalysed by ketol-acid reductoisomerase: ilvC.
- Alternative to steps 2-3: (S)-2-Acetolactate => (R)-2,3-Dihydroxy-3-methylbutanoate. (R)-2,3-Dihydroxy-3-methylbutanoate + NADP+ <=> (S)-2-Acetolactate + NADPH + H+ (R04439, EC 1.1.1.86). Catalysed by ketol-acid reductoisomerase: ilvC.
4. (R)-2,3-Dihydroxy-3-methylbutanoate <=> 3-Methyl-2-oxobutanoic acid. (R)-2,3-Dihydroxy-3-methylbutanoate <=> 3-Methyl-2-oxobutanoic acid + H2O (R04441, EC 4.2.1.9). Catalysed by dihydroxy-acid dehydratase: ilvD (BSUW23_10700).
5. 3-Methyl-2-oxobutanoic acid <=> L-Valine. L-Valine + 2-Oxoglutarate <=> 3-Methyl-2-oxobutanoic acid + L-Glutamate (R01214, EC 2.6.1.42). Catalysed by branched-chain amino acid aminotransferase: ilvE (BSUW23_01215), ilvK (BSUW23_19115).
6. New starting compound: 2-Oxobutanoate <=> (S)-2-Aceto-2-hydroxybutanoate. Pyruvate + 2-Oxobutanoate <=> (S)-2-Aceto-2-hydroxybutanoate + CO2 (R08648, EC 2.2.1.6). Catalysed by acetolactate synthase I/II/III large subunit: ilvB, alsS; acetolactate synthase I/III small subunit: ilvH.
7. (S)-2-Aceto-2-hydroxybutanoate <=> (R)-3-Hydroxy-3-methyl-2-oxopentanoate (R05069, EC 1.1.1.86). Catalysed by ketol-acid reductoisomerase: ilvC.
8. (R)-3-Hydroxy-3-methyl-2-oxopentanoate <=> (R)-2,3-Dihydroxy-3-methylpentanoate. (R)-2,3-Dihydroxy-3-methylpentanoate + NADP+ <=> (R)-3-Hydroxy-3-methyl-2-oxopentanoate + NADPH + H+ (R05068, EC 1.1.1.86). Catalysed by ketol-acid reductoisomerase: ilvC.
9. (R)-2,3-Dihydroxy-3-methylpentanoate <=> (S)-3-Methyl-2-oxopentanoic acid. (R)-2,3-Dihydroxy-3-methylpentanoate <=> (S)-3-Methyl-2-oxopentanoic acid + H2O (R05070, EC 4.2.1.9). Catalysed by dihydroxy-acid dehydratase: ilvD.
10. (S)-3-Methyl-2-oxopentanoic acid <=> L-Isoleucine. L-Isoleucine + 2-Oxoglutarate <=> (S)-3-Methyl-2-oxopentanoic acid + L-Glutamate (R02199, EC 2.6.1.42). Catalysed by branched-chain amino acid aminotransferase: ilvE, ilvK.

## Histidine biosynthesis, PRPP => histidine (module M00026, complete in this genome)
1. 5-Phospho-alpha-D-ribose 1-diphosphate <=> 1-(5-Phospho-D-ribosyl)-ATP. 1-(5-Phospho-D-ribosyl)-ATP + Diphosphate <=> ATP + 5-Phospho-alpha-D-ribose 1-diphosphate (R01071, EC 2.4.2.17). Catalysed by ATP phosphoribosyltransferase: hisG (BSUW23_17115); ATP phosphoribosyltransferase regulatory subunit: hisZ (BSUW23_17120).
2. 1-(5-Phospho-D-ribosyl)-ATP <=> Phosphoribosyl-AMP. 1-(5-Phospho-D-ribosyl)-ATP + H2O <=> Phosphoribosyl-AMP + Diphosphate (R04035, EC 3.6.1.31). Catalysed by phosphoribosyl-AMP cyclohydrolase / phosphoribosyl-ATP pyrophosphohydrolase: hisI (BSUW23_17085).
3. Phosphoribosyl-AMP <=> 5-(5-Phospho-D-ribosylaminoformimino)-1-(5-phosphoribosyl)-imidazole-4-carboxamide. Phosphoribosyl-AMP + H2O <=> 5-(5-Phospho-D-ribosylaminoformimino)-1-(5-phosphoribosyl)-imidazole-4-carboxamide (R04037, EC 3.5.4.19). Catalysed by phosphoribosyl-AMP cyclohydrolase / phosphoribosyl-ATP pyrophosphohydrolase: hisI.
4. 5-(5-Phospho-D-ribosylaminoformimino)-1-(5-phosphoribosyl)-imidazole-4-carboxamide <=> N-(5'-Phospho-D-1'-ribulosylformimino)-5-amino-1-(5''-phospho-D-ribosyl)-4-imidazolecarboxamide (R04640, EC 5.3.1.16). Catalysed by phosphoribosylformimino-5-aminoimidazole carboxamide ribotide isomerase: hisA (BSUW23_17095).
5. N-(5'-Phospho-D-1'-ribulosylformimino)-5-amino-1-(5''-phospho-D-ribosyl)-4-imidazolecarboxamide <=> D-erythro-1-(Imidazol-4-yl)glycerol 3-phosphate. N-(5'-Phospho-D-1'-ribulosylformimino)-5-amino-1-(5''-phospho-D-ribosyl)-4-imidazolecarboxamide + L-Glutamine <=> D-erythro-1-(Imidazol-4-yl)glycerol 3-phosphate + 1-(5'-Phosphoribosyl)-5-amino-4-imidazolecarboxamide + L-Glutamate (R04558, EC 4.3.2.10). Catalysed by imidazole glycerol-phosphate synthase subunit HisF: hisF (BSUW23_17090); imidazole glycerol-phosphate synthase subunit HisH: hisH (BSUW23_17100).
6. D-erythro-1-(Imidazol-4-yl)glycerol 3-phosphate <=> 3-(Imidazol-4-yl)-2-oxopropyl phosphate. D-erythro-1-(Imidazol-4-yl)glycerol 3-phosphate <=> 3-(Imidazol-4-yl)-2-oxopropyl phosphate + H2O (R03457, EC 4.2.1.19). Catalysed by imidazoleglycerol-phosphate dehydratase: hisB (BSUW23_17105).
7. 3-(Imidazol-4-yl)-2-oxopropyl phosphate <=> L-Histidinol phosphate. L-Histidinol phosphate + 2-Oxoglutarate <=> 3-(Imidazol-4-yl)-2-oxopropyl phosphate + L-Glutamate (R03243, EC 2.6.1.9). Catalysed by histidinol-phosphate aminotransferase: hisC (BSUW23_11095).
8. L-Histidinol phosphate <=> L-Histidinol. L-Histidinol phosphate + H2O <=> L-Histidinol + Orthophosphate (R03013, EC 3.1.3.15). Catalysed by histidinol-phosphatase (PHP family): hisJ (BSUW23_14350).
9. L-Histidinol <=> L-Histidinal. L-Histidinol + NAD+ <=> L-Histidinal + NADH + H+ (R03012, EC 1.1.1.23). Catalysed by histidinol dehydrogenase: hisD (BSUW23_17110).
10. L-Histidinal <=> L-Histidine. L-Histidinal + H2O + NAD+ <=> L-Histidine + NADH + H+ (R01163, EC 1.1.1.23). Catalysed by histidinol dehydrogenase: hisD.

## Riboflavin biosynthesis, plants and bacteria, GTP => riboflavin/FMN/FAD (module M00125, complete in this genome)
1. GTP <=> 2,5-Diamino-6-(5-phospho-D-ribosylamino)pyrimidin-4(3H)-one. GTP + 4 H2O <=> Formate + 2,5-Diamino-6-(5-phospho-D-ribosylamino)pyrimidin-4(3H)-one + 2 Orthophosphate (R00425, EC 3.5.4.25). Catalysed by 3,4-dihydroxy 2-butanone 4-phosphate synthase / GTP cyclohydrolase II: ribA (BSUW23_11425).
2. 2,5-Diamino-6-(5-phospho-D-ribosylamino)pyrimidin-4(3H)-one <=> 5-Amino-6-(5'-phosphoribosylamino)uracil. 2,5-Diamino-6-(5-phospho-D-ribosylamino)pyrimidin-4(3H)-one + H2O <=> 5-Amino-6-(5'-phosphoribosylamino)uracil + Ammonia (R03459, EC 3.5.4.26). Catalysed by diaminohydroxyphosphoribosylaminopyrimidine deaminase / 5-amino-6-(5-phosphoribosylamino)uracil reductase: ribD (BSUW23_11435).
3. 5-Amino-6-(5'-phosphoribosylamino)uracil <=> 5-Amino-6-(5'-phospho-D-ribitylamino)uracil. 5-Amino-6-(5'-phospho-D-ribitylamino)uracil + NADP+ <=> 5-Amino-6-(5'-phosphoribosylamino)uracil + NADPH + H+ (R03458, EC 1.1.1.193). Catalysed by diaminohydroxyphosphoribosylaminopyrimidine deaminase / 5-amino-6-(5-phosphoribosylamino)uracil reductase: ribD.
4. 5-Amino-6-(5'-phospho-D-ribitylamino)uracil <=> 5-Amino-6-(1-D-ribitylamino)uracil. 5-Amino-6-(5'-phospho-D-ribitylamino)uracil + H2O <=> 5-Amino-6-(1-D-ribitylamino)uracil + Orthophosphate (R07280, EC 3.1.3.104). Catalysed by 5-amino-6-(5-phospho-D-ribitylamino)uracil phosphatase: ycsE (BSUW23_02095), yitU (BSUW23_05625), ywtE (BSUW23_17620).
5. New starting compound: D-Ribulose 5-phosphate <=> L-3,4-Dihydroxybutan-2-one 4-phosphate. D-Ribulose 5-phosphate <=> L-3,4-Dihydroxybutan-2-one 4-phosphate + Formate (R07281, EC 4.1.99.12). Catalysed by 3,4-dihydroxy 2-butanone 4-phosphate synthase / GTP cyclohydrolase II: ribA.
6. 5-Amino-6-(1-D-ribitylamino)uracil + L-3,4-Dihydroxybutan-2-one 4-phosphate <=> 6,7-Dimethyl-8-(D-ribityl)lumazine. 5-Amino-6-(1-D-ribitylamino)uracil + L-3,4-Dihydroxybutan-2-one 4-phosphate <=> 6,7-Dimethyl-8-(D-ribityl)lumazine + 2 H2O + Orthophosphate (R04457, EC 2.5.1.78). Catalysed by 6,7-dimethyl-8-ribityllumazine synthase: ribH (BSUW23_11420).
7. 6,7-Dimethyl-8-(D-ribityl)lumazine <=> Riboflavin. 2 6,7-Dimethyl-8-(D-ribityl)lumazine <=> Riboflavin + 5-Amino-6-(1-D-ribitylamino)uracil (R00066, EC 2.5.1.9). Catalysed by riboflavin synthase: ribE (BSUW23_11430).
8. Riboflavin <=> FMN. ATP + Riboflavin <=> ADP + FMN (R00549, EC 2.7.1.26). Catalysed by riboflavin kinase / FMN adenylyltransferase: ribC (BSUW23_08585).
9. FMN <=> FAD. ATP + FMN <=> Diphosphate + FAD (R00161, EC 2.7.7.2). Catalysed by riboflavin kinase / FMN adenylyltransferase: ribC.

## Menaquinone biosynthesis, chorismate (+ polyprenyl-PP) => menaquinol (module M00116, complete in this genome)
1. Chorismate <=> Isochorismate (R01717, EC 5.4.4.2). Catalysed by isochorismate synthase: dhbC (BSUW23_15555); menaquinone-specific isochorismate synthase: menF (BSUW23_14965).
2. Isochorismate <=> 2-Succinyl-5-enolpyruvyl-6-hydroxy-3-cyclohexene-1-carboxylate. Isochorismate + 2-Oxoglutarate <=> 2-Succinyl-5-enolpyruvyl-6-hydroxy-3-cyclohexene-1-carboxylate + CO2 (R08165, EC 2.2.1.9). Catalysed by 2-succinyl-5-enolpyruvyl-6-hydroxy-3-cyclohexene-1-carboxylate synthase: menD (BSUW23_14960).
3. 2-Succinyl-5-enolpyruvyl-6-hydroxy-3-cyclohexene-1-carboxylate <=> (1R,6R)-6-Hydroxy-2-succinylcyclohexa-2,4-diene-1-carboxylate. 2-Succinyl-5-enolpyruvyl-6-hydroxy-3-cyclohexene-1-carboxylate <=> (1R,6R)-6-Hydroxy-2-succinylcyclohexa-2,4-diene-1-carboxylate + Pyruvate (R08166, EC 4.2.99.20). Catalysed by 2-succinyl-6-hydroxy-2,4-cyclohexadiene-1-carboxylate synthase: ytxM (BSUW23_14955).
4. (1R,6R)-6-Hydroxy-2-succinylcyclohexa-2,4-diene-1-carboxylate <=> 2-Succinylbenzoate. 2-Succinylbenzoate + H2O <=> (1R,6R)-6-Hydroxy-2-succinylcyclohexa-2,4-diene-1-carboxylate (R04031, EC 4.2.1.113). Catalysed by o-succinylbenzoate synthase: menC (BSUW23_14940).
5. 2-Succinylbenzoate <=> 2-Succinylbenzoyl-CoA. ATP + 2-Succinylbenzoate + CoA <=> AMP + Diphosphate + 2-Succinylbenzoyl-CoA (R04030, EC 6.2.1.26). Catalysed by o-succinylbenzoate---CoA ligase: menE (BSUW23_14945).
6. 2-Succinylbenzoyl-CoA <=> 1,4-Dihydroxy-2-naphthoyl-CoA. 2-Succinylbenzoyl-CoA <=> 1,4-Dihydroxy-2-naphthoyl-CoA + H2O (R07263, EC 4.1.3.36). Catalysed by naphthoate synthase: menB (BSUW23_14950).
7. 1,4-Dihydroxy-2-naphthoyl-CoA <=> 1,4-Dihydroxy-2-naphthoate. 1,4-Dihydroxy-2-naphthoyl-CoA + H2O <=> 1,4-Dihydroxy-2-naphthoate + CoA (R07262, EC 3.1.2.28). Catalysed by 1,4-dihydroxy-2-naphthoyl-CoA hydrolase: yuxO (BSUW23_15400).
8. 1,4-Dihydroxy-2-naphthoate + all-trans-Polyprenyl diphosphate <=> Demethylmenaquinol. all-trans-Polyprenyl diphosphate + 1,4-Dihydroxy-2-naphthoate <=> Demethylmenaquinol + Diphosphate + CO2 (R10757, EC 2.5.1.74). Catalysed by 1,4-dihydroxy-2-naphthoate polyprenyltransferase: menA (BSUW23_19075).
9. Demethylmenaquinol <=> Menaquinol. Demethylmenaquinol + S-Adenosyl-L-methionine <=> Menaquinol + S-Adenosyl-L-homocysteine (R09736, EC 2.1.1.163). Catalysed by demethylmenaquinone methyltransferase / 2-methoxy-6-polyprenyl-1,4-benzoquinol methylase: menH (BSUW23_11160).

## C5 isoprenoid biosynthesis, non-mevalonate pathway (module M00096, complete in this genome)
1. D-Glyceraldehyde 3-phosphate + Pyruvate <=> 1-Deoxy-D-xylulose 5-phosphate. Pyruvate + D-Glyceraldehyde 3-phosphate <=> 1-Deoxy-D-xylulose 5-phosphate + CO2 (R05636, EC 2.2.1.7). Catalysed by 1-deoxy-D-xylulose-5-phosphate synthase: dxs (BSUW23_12010).
2. 1-Deoxy-D-xylulose 5-phosphate <=> 2-C-Methyl-D-erythritol 4-phosphate. 2-C-Methyl-D-erythritol 4-phosphate + NADP+ <=> 1-Deoxy-D-xylulose 5-phosphate + NADPH + H+ (R05688, EC 1.1.1.267). Catalysed by 1-deoxy-D-xylulose-5-phosphate reductoisomerase: dxr (BSUW23_08525).
3. 2-C-Methyl-D-erythritol 4-phosphate <=> 4-(Cytidine 5'-diphospho)-2-C-methyl-D-erythritol. 2-C-Methyl-D-erythritol 4-phosphate + CTP <=> 4-(Cytidine 5'-diphospho)-2-C-methyl-D-erythritol + Diphosphate (R05633, EC 2.7.7.60). Catalysed by 2-C-methyl-D-erythritol 4-phosphate cytidylyltransferase: ispD (BSUW23_00460).
4. 4-(Cytidine 5'-diphospho)-2-C-methyl-D-erythritol <=> 2-Phospho-4-(cytidine 5'-diphospho)-2-C-methyl-D-erythritol. 4-(Cytidine 5'-diphospho)-2-C-methyl-D-erythritol + ATP <=> 2-Phospho-4-(cytidine 5'-diphospho)-2-C-methyl-D-erythritol + ADP (R05634, EC 2.7.1.148). Catalysed by 4-diphosphocytidyl-2-C-methyl-D-erythritol kinase: ispE (BSUW23_00235).
5. 2-Phospho-4-(cytidine 5'-diphospho)-2-C-methyl-D-erythritol <=> 2-C-Methyl-D-erythritol 2,4-cyclodiphosphate. 2-Phospho-4-(cytidine 5'-diphospho)-2-C-methyl-D-erythritol <=> 2-C-Methyl-D-erythritol 2,4-cyclodiphosphate + CMP (R05637, EC 4.6.1.12). Catalysed by 2-C-methyl-D-erythritol 2,4-cyclodiphosphate synthase: ispF (BSUW23_00465).
6. 2-C-Methyl-D-erythritol 2,4-cyclodiphosphate <=> 1-Hydroxy-2-methyl-2-butenyl 4-diphosphate. 2-C-Methyl-D-erythritol 2,4-cyclodiphosphate + 2 Reduced ferredoxin <=> 1-Hydroxy-2-methyl-2-butenyl 4-diphosphate + H2O + 2 Oxidized ferredoxin (R08689, EC 1.17.7.1). Catalysed by (E)-4-hydroxy-3-methylbut-2-enyl-diphosphate synthase: ispG (BSUW23_12425). Alternatively: 1-Hydroxy-2-methyl-2-butenyl 4-diphosphate + H2O + Oxidized flavodoxin <=> 2-C-Methyl-D-erythritol 2,4-cyclodiphosphate + Reduced flavodoxin (R10859, EC 1.17.7.3). Catalysed by (E)-4-hydroxy-3-methylbut-2-enyl-diphosphate synthase: ispG.
7. 1-Hydroxy-2-methyl-2-butenyl 4-diphosphate <=> Isopentenyl diphosphate. 1-Hydroxy-2-methyl-2-butenyl 4-diphosphate + 2 Reduced ferredoxin + 2 H+ <=> Isopentenyl diphosphate + 2 Oxidized ferredoxin + H2O (R05884, EC 1.17.7.4). Catalysed by 4-hydroxy-3-methylbut-2-en-1-yl diphosphate reductase: ispH (BSUW23_12470).
8. Isopentenyl diphosphate <=> Dimethylallyl diphosphate (R01123, EC 5.3.3.2). Catalysed by isopentenyl-diphosphate Delta-isomerase: fni (BSUW23_11230).

## Siroheme biosynthesis, glutamyl-tRNA => siroheme (module M00846, complete in this genome)
1. L-Glutamyl-tRNA(Glu) <=> (S)-4-Amino-5-oxopentanoate. L-Glutamyl-tRNA(Glu) + NADPH + H+ <=> (S)-4-Amino-5-oxopentanoate + tRNA(Glu) + NADP+ (R04109, EC 1.2.1.70). Catalysed by glutamyl-tRNA reductase: hemA (BSUW23_13655).
2. (S)-4-Amino-5-oxopentanoate <=> 5-Aminolevulinate. 5-Aminolevulinate <=> (S)-4-Amino-5-oxopentanoate (R02272, EC 5.4.3.8). Catalysed by glutamate-1-semialdehyde 2,1-aminomutase: gsaB (BSUW23_04385), hemL (BSUW23_13630).
3. 5-Aminolevulinate <=> Porphobilinogen. 2 5-Aminolevulinate <=> Porphobilinogen + 2 H2O (R00036, EC 4.2.1.24). Catalysed by porphobilinogen synthase: hemB (BSUW23_13635).
4. Porphobilinogen <=> Hydroxymethylbilane. 4 Porphobilinogen + H2O <=> Hydroxymethylbilane + 4 Ammonia (R00084, EC 2.5.1.61). Catalysed by hydroxymethylbilane synthase: hemC (BSUW23_13645).
5. Hydroxymethylbilane <=> Uroporphyrinogen III. Hydroxymethylbilane <=> Uroporphyrinogen III + H2O (R03165, EC 4.2.1.75). Catalysed by uroporphyrinogen-III synthase: yjjA (BSUW23_06225), hemD (BSUW23_13640); uroporphyrinogen III methyltransferase / synthase: nasF (BSUW23_01675).
6. Uroporphyrinogen III <=> Precorrin 2. 2 S-Adenosyl-L-methionine + Uroporphyrinogen III <=> 2 S-Adenosyl-L-homocysteine + Precorrin 2 (R03194, EC 2.1.1.107). Catalysed by uroporphyrin-III C-methyltransferase: sumT (BSUW23_08035); uroporphyrinogen III methyltransferase / synthase: nasF.
7. Precorrin 2 <=> Sirohydrochlorin. Precorrin 2 + NAD+ <=> Sirohydrochlorin + NADH + H+ (R03947, EC 1.3.1.76). Catalysed by precorrin-2 dehydrogenase: sirC (BSUW23_08045).
8. Sirohydrochlorin <=> Siroheme. Siroheme + 2 H+ <=> Fe2+ + Sirohydrochlorin (R02864, EC 4.99.1.4). Catalysed by sirohydrochlorin ferrochelatase: sirB (BSUW23_08040).

## Shikimate pathway, phosphoenolpyruvate + erythrose-4P => chorismate (module M00022, complete in this genome)
1. Phosphoenolpyruvate + D-Erythrose 4-phosphate <=> 2-Dehydro-3-deoxy-D-arabino-heptonate 7-phosphate. Phosphoenolpyruvate + D-Erythrose 4-phosphate + H2O <=> 2-Dehydro-3-deoxy-D-arabino-heptonate 7-phosphate + Orthophosphate (R01826, EC 2.5.1.54). Catalysed by 3-deoxy-7-phosphoheptulonate synthase / chorismate mutase: aroA (BSUW23_14420).
2. 2-Dehydro-3-deoxy-D-arabino-heptonate 7-phosphate <=> 3-Dehydroquinate. 2-Dehydro-3-deoxy-D-arabino-heptonate 7-phosphate <=> 3-Dehydroquinate + Orthophosphate (R03083, EC 4.2.3.4). Catalysed by 3-dehydroquinate synthase: aroB (BSUW23_11135).
3. 3-Dehydroquinate <=> 3-Dehydroshikimate. 3-Dehydroquinate <=> 3-Dehydroshikimate + H2O (R03084, EC 4.2.1.10). Catalysed by 3-dehydroquinate dehydratase I: aroC (BSUW23_11335); 3-dehydroquinate dehydratase II: yqhS (BSUW23_12115).
4. 3-Dehydroshikimate <=> Shikimate. Shikimate + NADP+ <=> 3-Dehydroshikimate + NADPH + H+ (R02413, EC 1.1.1.25). Catalysed by shikimate dehydrogenase: aroD (BSUW23_12730).
5. Shikimate <=> Shikimate 3-phosphate. ATP + Shikimate <=> ADP + Shikimate 3-phosphate (R02412, EC 2.7.1.71). Catalysed by shikimate kinase: aroK (BSUW23_01610).
6. Shikimate 3-phosphate <=> 5-O-(1-Carboxyvinyl)-3-phosphoshikimate. Phosphoenolpyruvate + Shikimate 3-phosphate <=> Orthophosphate + 5-O-(1-Carboxyvinyl)-3-phosphoshikimate (R03460, EC 2.5.1.19). Catalysed by 3-phosphoshikimate 1-carboxyvinyltransferase: aroE (BSUW23_11085).
7. 5-O-(1-Carboxyvinyl)-3-phosphoshikimate <=> Chorismate. 5-O-(1-Carboxyvinyl)-3-phosphoshikimate <=> Chorismate + Orthophosphate (R01714, EC 4.2.3.5). Catalysed by chorismate synthase: aroF (BSUW23_11140).

## Threonine biosynthesis, aspartate => homoserine => threonine (module M00018, complete in this genome)
1. L-Aspartate <=> 4-Phospho-L-aspartate. ATP + L-Aspartate <=> ADP + 4-Phospho-L-aspartate (R00480, EC 2.7.2.4). Catalysed by aspartate kinase: yclM (BSUW23_01960), dapG (BSUW23_08630), lysC (BSUW23_13815).
2. 4-Phospho-L-aspartate <=> L-Aspartate 4-semialdehyde. L-Aspartate 4-semialdehyde + Orthophosphate + NADP+ <=> 4-Phospho-L-aspartate + NADPH + H+ (R02291, EC 1.2.1.11). Catalysed by aspartate-semialdehyde dehydrogenase: asd (BSUW23_08625).
3. L-Aspartate 4-semialdehyde <=> L-Homoserine. L-Homoserine + NAD+ <=> L-Aspartate 4-semialdehyde + NADH + H+ (R01773, EC 1.1.1.3). Catalysed by homoserine dehydrogenase: hom (BSUW23_15730). Alternatively: L-Homoserine + NADP+ <=> L-Aspartate 4-semialdehyde + NADPH + H+ (R01775, EC 1.1.1.3). Catalysed by homoserine dehydrogenase: hom.
4. L-Homoserine <=> O-Phospho-L-homoserine. ATP + L-Homoserine <=> ADP + O-Phospho-L-homoserine (R01771, EC 2.7.1.39). Catalysed by homoserine kinase: thrB (BSUW23_15720).
5. O-Phospho-L-homoserine <=> L-Threonine. O-Phospho-L-homoserine + H2O <=> L-Threonine + Orthophosphate (R01466, EC 4.2.3.1). Catalysed by threonine synthase: rhiB (BSUW23_00970), thrC (BSUW23_15725).

## Bacilysin biosynthesis, prephenate => bacilysin (module M00787, complete in this genome)
1. Prephenate <=> 3-[(4R)-4-Hydroxycyclohexa-1,5-dien-1-yl]-2-oxopropanoate. Prephenate <=> 3-[(4R)-4-Hydroxycyclohexa-1,5-dien-1-yl]-2-oxopropanoate + CO2 (R10934, EC 4.1.1.100). Catalysed by prephenate decarboxylase: bacA (BSUW23_18640).
2. 3-[(4R)-4-Hydroxycyclohexa-1,5-dien-1-yl]-2-oxopropanoate <=> 3-[(1E,4R)-4-Hydroxycyclohex-2-en-1-ylidene]-2-oxopropanoate (R11065, EC 5.3.3.19). Catalysed by 3-[(4R)-4-hydroxycyclohexa-1,5-dien-1-yl]-2-oxopropanoate isomerase: bacB (BSUW23_18635).
3. 3-[(1E,4R)-4-Hydroxycyclohex-2-en-1-ylidene]-2-oxopropanoate => (3E)-3-[(1R,5R,6S)-5-Hydroxy-7-oxabicyclo[4.1.0]heptan-2-ylidene]-2-oxopropanoate. Reaction R11066. No gene is listed for this step.
4. (3E)-3-[(1R,5R,6S)-5-Hydroxy-7-oxabicyclo[4.1.0]heptan-2-ylidene]-2-oxopropanoate <=> 3-[(1R,2S,5R,6S)-5-Hydroxy-7-oxabicyclo[4.1.0]heptan-2-yl]-2-oxopropanoate. (3E)-3-[(1R,5R,6S)-5-Hydroxy-7-oxabicyclo[4.1.0]heptan-2-ylidene]-2-oxopropanoate + NADH + H+ <=> 3-[(1R,2S,5R,6S)-5-Hydroxy-7-oxabicyclo[4.1.0]heptan-2-yl]-2-oxopropanoate + NAD+ (R11067). Catalysed by bacilysin biosynthesis oxidoreductase BacG: ywfH (BSUW23_18610).
5. 3-[(1R,2S,5R,6S)-5-Hydroxy-7-oxabicyclo[4.1.0]heptan-2-yl]-2-oxopropanoate <=> L-Dihydroanticapsin. 3-[(1R,2S,5R,6S)-5-Hydroxy-7-oxabicyclo[4.1.0]heptan-2-yl]-2-oxopropanoate + L-Phenylalanine <=> L-Dihydroanticapsin + Phenylpyruvate (R11068). Catalysed by bacilysin biosynthesis transaminase BacF: bacF (BSUW23_18615).
6. L-Dihydroanticapsin <=> L-Anticapsin. L-Dihydroanticapsin + NAD+ <=> L-Anticapsin + NADH + H+ (R10917, EC 1.1.1.385). Catalysed by dihydroanticapsin dehydrogenase: bacC (BSUW23_18630).
7. L-Anticapsin <=> Bacilysin. L-Anticapsin + L-Alanine + ATP <=> Bacilysin + Orthophosphate + ADP (R11064, EC 6.3.2.49). Catalysed by L-alanine-L-anticapsin ligase: bacD (BSUW23_18625).

## Pantothenate biosynthesis, valine/L-aspartate => pantothenate (module M00119, complete in this genome)
1. L-Valine <=> 3-Methyl-2-oxobutanoic acid. Reaction R01214 (ilvE, ilvK), as in step 5 of module M00019.
2. 3-Methyl-2-oxobutanoic acid <=> 2-Dehydropantoate. 5,10-Methylenetetrahydrofolate + 3-Methyl-2-oxobutanoic acid + H2O <=> Tetrahydrofolate + 2-Dehydropantoate (R01226, EC 2.1.2.11). Catalysed by 3-methyl-2-oxobutanoate hydroxymethyltransferase: panB (BSUW23_11000).
3. 2-Dehydropantoate <=> (R)-Pantoate. (R)-Pantoate + NADP+ <=> 2-Dehydropantoate + NADPH + H+ (R02472, EC 1.1.1.169). Catalysed by 2-dehydropantoate 2-reductase: panE (BSUW23_07425), ylbQ (BSUW23_07780).
4. New starting compound: L-Aspartate <=> beta-Alanine. L-Aspartate <=> beta-Alanine + CO2 (R00489, EC 4.1.1.11). Catalysed by aspartate 1-decarboxylase: panD (BSUW23_10990).
5. (R)-Pantoate + beta-Alanine <=> Pantothenate. ATP + (R)-Pantoate + beta-Alanine <=> AMP + Diphosphate + Pantothenate (R02473, EC 6.3.2.1). Catalysed by pantoate--beta-alanine ligase: panC (BSUW23_10995).

## Leucine biosynthesis, 2-oxoisovalerate => 2-oxoisocaproate (module M00432, complete in this genome)
1. 3-Methyl-2-oxobutanoic acid + Acetyl-CoA <=> alpha-Isopropylmalate. alpha-Isopropylmalate + CoA <=> Acetyl-CoA + 3-Methyl-2-oxobutanoic acid + H2O (R01213, EC 2.3.3.13). Catalysed by 2-isopropylmalate synthase: leuA (BSUW23_13710).
2. alpha-Isopropylmalate <=> (2R,3S)-3-Isopropylmalate. alpha-Isopropylmalate <=> 2-Isopropylmaleate + H2O (R03968, EC 4.2.1.33). Catalysed by 3-isopropylmalate/(R)-2-methylmalate dehydratase large subunit: leuC (BSUW23_13700); 3-isopropylmalate/(R)-2-methylmalate dehydratase small subunit: leuD (BSUW23_13695). Then: (2R,3S)-3-Isopropylmalate <=> 2-Isopropylmaleate + H2O (R04001, EC 4.2.1.33). Catalysed by 3-isopropylmalate/(R)-2-methylmalate dehydratase large subunit: leuC; 3-isopropylmalate/(R)-2-methylmalate dehydratase small subunit: leuD.
3. (2R,3S)-3-Isopropylmalate => 4-Methyl-2-oxopentanoate. (2R,3S)-3-Isopropylmalate + NAD+ <=> (2S)-2-Isopropyl-3-oxosuccinate + NADH + H+ (R04426, EC 1.1.1.85). Catalysed by 3-isopropylmalate dehydrogenase: leuB (BSUW23_13705). Then: 4-Methyl-2-oxopentanoate + CO2 <=> (2S)-2-Isopropyl-3-oxosuccinate (R01652). Non-enzymatic.

## dTDP-L-Rha biosynthesis, Glc-1P => dTDP-L-Rha (module M00793, complete in this genome)
1. D-Glucose 1-phosphate <=> dTDP-glucose. dTTP + D-Glucose 1-phosphate <=> Diphosphate + dTDP-glucose (R02328, EC 2.7.7.24). Catalysed by glucose-1-phosphate thymidylyltransferase: spsI (BSUW23_18690).
2. dTDP-glucose <=> dTDP-4-oxo-6-deoxy-D-glucose. dTDP-glucose <=> dTDP-4-oxo-6-deoxy-D-glucose + H2O (R06513, EC 4.2.1.46). Catalysed by dTDP-glucose 4,6-dehydratase: spsJ (BSUW23_18685).
3. dTDP-4-oxo-6-deoxy-D-glucose <=> dTDP-4-dehydro-beta-L-rhamnose (R06514, EC 5.1.3.13). Catalysed by dTDP-4-dehydrorhamnose 3,5-epimerase: spsL (BSUW23_18675).
4. dTDP-4-dehydro-beta-L-rhamnose <=> dTDP-L-rhamnose. dTDP-L-rhamnose + NADP+ <=> dTDP-4-dehydro-beta-L-rhamnose + NADPH + H+ (R02777, EC 1.1.1.133). Catalysed by dTDP-4-dehydrorhamnose reductase: spsK (BSUW23_18680).

## C10-C20 isoprenoid biosynthesis, bacteria (module M00364, complete in this genome)
1. Dimethylallyl diphosphate + Isopentenyl diphosphate <=> Geranyl diphosphate. Dimethylallyl diphosphate + Isopentenyl diphosphate <=> Diphosphate + Geranyl diphosphate (R01658, EC 2.5.1.1). Catalysed by geranylgeranyl diphosphate synthase, type II: ispA (BSUW23_12020).
2. Geranyl diphosphate + Isopentenyl diphosphate <=> trans,trans-Farnesyl diphosphate. Geranyl diphosphate + Isopentenyl diphosphate <=> Diphosphate + trans,trans-Farnesyl diphosphate (R02003, EC 2.5.1.10). Catalysed by geranylgeranyl diphosphate synthase, type II: ispA.
3. trans,trans-Farnesyl diphosphate + Isopentenyl diphosphate <=> Geranylgeranyl diphosphate. trans,trans-Farnesyl diphosphate + Isopentenyl diphosphate <=> Diphosphate + Geranylgeranyl diphosphate (R02061, EC 2.5.1.29). Catalysed by geranylgeranyl diphosphate synthase, type II: ispA.

## Kanosamine biosynthesis, glucose-6P => kanosamine (module M00877, complete in this genome)
1. D-Glucose 6-phosphate <=> 3-Dehydro-D-glucose 6-phosphate. D-Glucose 6-phosphate + NAD+ <=> 3-Dehydro-D-glucose 6-phosphate + NADH + H+ (R10519, EC 1.1.1.361). Catalysed by glucose-6-phosphate 3-dehydrogenase: ntdC (BSUW23_05340).
2. 3-Dehydro-D-glucose 6-phosphate <=> Kanosamine 6-phosphate. Kanosamine 6-phosphate + 2-Oxoglutarate <=> 3-Dehydro-D-glucose 6-phosphate + L-Glutamate (R10698, EC 2.6.1.104). Catalysed by 3-dehydro-glucose-6-phosphate---glutamate transaminase: ntdA (BSUW23_05350).
3. Kanosamine 6-phosphate <=> Kanosamine. Kanosamine 6-phosphate + H2O <=> Kanosamine + Orthophosphate (R10547, EC 3.1.3.92). Catalysed by kanosamine-6-phosphate phosphatase: ntdB (BSUW23_05345).

## Cysteine biosynthesis, serine => cysteine (module M00021, complete in this genome)
1. L-Serine <=> O-Acetyl-L-serine. L-Serine + Acetyl-CoA <=> O-Acetyl-L-serine + CoA (R00586, EC 2.3.1.30). Catalysed by serine O-acetyltransferase: cysE (BSUW23_00475).
2. O-Acetyl-L-serine + Hydrogen sulfide <=> L-Cysteine. O-Acetyl-L-serine + Hydrogen sulfide <=> L-Cysteine + Acetate (R00897, EC 2.5.1.47). Catalysed by cysteine synthase: cysK (BSUW23_00375), ytkP (BSUW23_14525).

## Heme biosynthesis, plants and bacteria, glutamate => heme (module M00121, partly present)
1. L-Glutamate <=> L-Glutamyl-tRNA(Glu). Reaction R05578. No gene is listed for this step.
2. L-Glutamyl-tRNA(Glu) <=> (S)-4-Amino-5-oxopentanoate. Reaction R04109 (hemA), as in step 1 of module M00846.
3. (S)-4-Amino-5-oxopentanoate <=> 5-Aminolevulinate. Reaction R02272 (gsaB, hemL), as in step 2 of module M00846.
4. 5-Aminolevulinate <=> Porphobilinogen. Reaction R00036 (hemB), as in step 3 of module M00846.
5. Porphobilinogen <=> Hydroxymethylbilane. Reaction R00084 (hemC), as in step 4 of module M00846.
6. Hydroxymethylbilane <=> Uroporphyrinogen III. Reaction R03165 (yjjA, hemD, nasF), as in step 5 of module M00846.
7. Uroporphyrinogen III <=> Coproporphyrinogen III. Uroporphyrinogen III <=> Coproporphyrinogen III + 4 CO2 (R03197, EC 4.1.1.37). Catalysed by uroporphyrinogen decarboxylase: hemE (BSUW23_05120).
8. Coproporphyrinogen III <=> Protoporphyrinogen IX. Coproporphyrinogen III + 2 S-Adenosyl-L-methionine <=> Protoporphyrinogen IX + 2 CO2 + 2 L-Methionine + 2 5'-Deoxyadenosine (R06895, EC 1.3.98.3). Catalysed by oxygen-independent coproporphyrinogen III oxidase: hemZ (BSUW23_04965), hemN (BSUW23_12640).
9. Protoporphyrinogen IX <=> Protoporphyrin. Protoporphyrinogen IX + 3 Oxygen <=> Protoporphyrin + 3 Hydrogen peroxide (R03222, EC 1.3.3.4). Catalysed by protoporphyrinogen/coproporphyrinogen III oxidase: hemY (BSUW23_05130).
10. Protoporphyrin <=> Heme. Protoporphyrin + Fe2+ <=> Heme + 2 H+ (R00310, EC 4.98.1.1). Catalysed by protoporphyrin/coproporphyrin ferrochelatase: hemH (BSUW23_05125).

## Lysine biosynthesis, DAP aminotransferase pathway, aspartate => lysine (module M00527, partly present)
1. L-Aspartate <=> 4-Phospho-L-aspartate. Reaction R00480 (yclM, dapG, lysC), as in step 1 of module M00018.
2. 4-Phospho-L-aspartate <=> L-Aspartate 4-semialdehyde. Reaction R02291 (asd), as in step 2 of module M00018.
3. L-Aspartate 4-semialdehyde <=> (2S,4S)-4-Hydroxy-2,3,4,5-tetrahydrodipicolinate. L-Aspartate 4-semialdehyde + Pyruvate <=> (2S,4S)-4-Hydroxy-2,3,4,5-tetrahydrodipicolinate + H2O (R10147, EC 4.3.3.7). Catalysed by 4-hydroxy-tetrahydrodipicolinate synthase: dapA (BSUW23_08635).
